# Cardiolipin Biosynthesis CL(18:1(9Z)/22:6(4Z,7Z,10Z,13Z,16Z,19Z)/16:0/18:0) (SMP0293755)

Organism: Mus musculus
Category: Metabolite Pathway / Metabolic

## Description
Cardiolipin (CL) is an important component of the inner mitochondrial membrane where it constitutes about 20% of the total lipid composition. It is essential for the optimal function of numerous enzymes that are involved in mitochondrial energy metabolism (Wikipedia). Cardiolipin biosynthesis occurs mainly in the mitochondria, but there also exists an alternative synthesis route for CDP-diacylglycerol that takes place in the endoplasmic reticulum. This second route may supplement this pathway. All membrane-localized enzymes are coloured dark green in the image. First, dihydroxyacetone phosphate (or glycerone phosphate) from glycolysis is used by the cytosolic enzyme glycerol-3-phosphate dehydrogenase [NAD(+)] to synthesize sn-glycerol 3-phosphate. Second, the mitochondrial outer membrane enzyme glycerol-3-phosphate acyltransferase esterifies an acyl-group to the sn-1 position of sn-glycerol 3-phosphate to form 1-acyl-sn-glycerol 3-phosphate (lysophosphatidic acid or LPA). Third, the enzyme 1-acyl-sn-glycerol-3-phosphate acyltransferase converts LPA into phosphatidic acid (PA or 1,2-diacyl-sn-glycerol 3-phosphate) by esterifying an acyl-group to the sn-2 position of the glycerol backbone. PA is then transferred to the inner mitochondrial membrane to continue cardiolipin synthesis. Fourth, magnesium-dependent phosphatidate cytidylyltransferase catalyzes the conversion of PA into CDP-diacylglycerol. Fifth, CDP-diacylglycerol--glycerol-3-phosphate 3-phosphatidyltransferase synthesizes phosphatidylglycerophosphate (PGP). Sixth, phosphatidylglycerophosphatase and protein-tyrosine phosphatase dephosphorylates PGP to form phosphatidylglycerol (PG). Last, cardiolipin synthase catalyzes the synthesis of cardiolipin by transferring a phosphatidyl group from a second CDP-diacylglycerol to PG. It requires a divalent metal cation cofactor.

## Reactions among these elements
1. Dihydroxyacetone phosphate + NADH => Glycerol 3-phosphate + NAD; catalyst: Glycerol-3-phosphate dehydrogenase [NAD(+)], cytoplasmic (Gpd1)
2. Oleoyl-CoA + Glycerol 3-phosphate => Coenzyme A + LysoPA(18:1(9Z)/0:0); catalyst: Glycerol-3-phosphate acyltransferase (Gpam), glycerol-3-phosphate acyltransferase
3. LysoPA(18:1(9Z)/0:0) + Docosahexaenoyl-CoA => PA(18:1(9Z)/22:6(4Z,7Z,10Z,13Z,16Z,19Z)) + Coenzyme A; catalyst: 1-Acyl-sn-glycerol-3-phosphate acyltransferase epsilon (Agpat5)
4. Cytidine triphosphate + PA(18:1(9Z)/22:6(4Z,7Z,10Z,13Z,16Z,19Z)) => Pyrophosphate + CDP-DG(18:1(9Z)/22:6(4Z,7Z,10Z,13Z,16Z,19Z)); catalyst: Phosphatidate cytidylyltransferase 2 (Cds2)
5. CDP-DG(18:1(9Z)/22:6(4Z,7Z,10Z,13Z,16Z,19Z)) + Glycerol 3-phosphate => PGP(18:1(9Z)/22:6(4Z,7Z,10Z,13Z,16Z,19Z)) + Cytidine monophosphate; catalyst: CDP-diacylglycerol--glycerol-3-phosphate 3-phosphatidyltransferase, mitochondrial (Pgs1)

## Proteins
Glycerol-3-phosphate dehydrogenase [NAD(+)], cytoplasmic (Gpd1, P13707); Glycerol-3-phosphate dehydrogenase [NAD(+)], cytoplasmic (Gpd1, Q5DTS5); 1-Acyl-sn-glycerol-3-phosphate acyltransferase epsilon (Agpat5, Q9D1E8); 1-acyl-sn-glycerol-3-phosphate acyltransferase epsilon (Agpat5, Q8CGN6); Phosphatidate cytidylyltransferase 2 (Cds2, Q99L43); Phosphatidate cytidylyltransferase 2 (Cds2, Q6NSU1); CDP-diacylglycerol--glycerol-3-phosphate 3-phosphatidyltransferase, mitochondrial (Pgs1, Q8BHF7); CDP-diacylglycerol--glycerol-3-phosphate 3-phosphatidyltransferase, mitochondrial (Pgs1, Q8R4R7); Phosphatidylglycerophosphatase and protein-tyrosine phosphatase 1 (Ptpmt1, Q66GT5); Phosphatidylglycerophosphatase and protein-tyrosine phosphatase 1 (Ptpmt1, Q9D622); Glycerol-3-phosphate acyltransferase; Cardiolipin synthase

## Genes in the diagram
Gpam, Crls1

## Metabolites
CDP-DG(16:0/18:0); CDP-DG(18:1(9Z)/22:6(4Z,7Z,10Z,13Z,16Z,19Z)); Coenzyme A; Cytidine monophosphate; Cytidine triphosphate; Dihydroxyacetone phosphate; Docosahexaenoyl-CoA; Glycerol 3-phosphate; Hydrogen Ion; LysoPA(18:1(9Z)/0:0); NAD; NADH; Oleoyl-CoA; PA(18:1(9Z)/22:6(4Z,7Z,10Z,13Z,16Z,19Z)); PG(16:0/16:0); PGP(18:1(9Z)/22:6(4Z,7Z,10Z,13Z,16Z,19Z)); Phosphate; Pyrophosphate; Water

## References
PMID 3027100, PMID 3755721, PMID 3015943, PMID 1721057, PMID 16682971, PMID 16141072